Glyoxylate and dicarboxylate metabolism in Lactobacillus casei W56
Subsystem of Path2Models BMID000000142180, a genome-scale metabolic model of Lactobacillus casei W56. It holds 8 reactions and 11 genes.
The model assigns no subsystems; reactions are grouped by the KEGG pathway of their KEGG reaction, so a group may be only a fragment of its pathway. Arrows are two-way because the pipeline did not curate directions.

1. L-Glutamate:ammonia ligase (ADP-forming), EC 6.3.1.2
   H(+) + L-glutamine zwitterion + ADP + phosphate ⇌ NH4(+) + ATP + L-glutamate  (intracellular)
   Genes: BN194_05120 or BN194_18340
   KEGG R00253

2. glycine synthase, EC 1.4.4.2, 1.8.1.4, 2.1.2.10
   glycine + (6S)-5,6,7,8-tetrahydrofolate + NAD(+) ⇌ NADH(2-) + CO(2) + NH4(+) + (6R)-5,10-methylenetetrahydrofolate  (intracellular)
   Genes: BN194_13700
   KEGG R01221

3. 5,10-Methylenetetrahydrofolate:glycine hydroxymethyltransferase, EC 2.1.2.1
   (6R)-5,10-methylenetetrahydrofolate + H2O + glycine ⇌ L-serine + (6S)-5,6,7,8-tetrahydrofolate  (intracellular)
   Genes: BN194_13540
   KEGG R00945

4. L-Serine:glyoxylate aminotransferase, EC 2.6.1.45
   L-serine + glyoxylate ⇌ glycine + 3-hydroxypyruvate  (intracellular)
   Genes: BN194_13540
   KEGG R00588

5. glycolaldehyde:NAD+ oxidoreductase, EC 1.2.1.21
   H2O + glycolaldehyde + NAD(+) ⇌ 2 H(+) + NADH(2-) + glycolate  (intracellular)
   Genes: BN194_25470
   KEGG R01333

6. 2-Phosphoglycolate phosphohydrolase, EC 3.1.3.18
   H2O + 2-phosphonatoglycolate(3-) ⇌ glycolate + phosphate  (intracellular)
   Genes: BN194_08220
   KEGG R01334

7. 4-hydroxy-2-oxoglutarate glyoxylate-lyase (pyruvate-forming), EC 4.1.1.3, 4.1.2.14, 4.1.3.16
   pyruvate + glyoxylate ⇌ 4-hydroxy-2-oxoglutarate(2-)  (intracellular)
   Genes: BN194_00540 or BN194_28100
   KEGG R00470

8. acetyl-CoA:oxaloacetate C-acetyltransferase (thioester-hydrolysing), EC 2.3.3.1, 2.3.3.3, 4.1.3.7
   H2O + acetyl-CoA(4-) + oxaloacetate ⇌ H(+) + CoA + citrate  (intracellular)
   Genes: BN194_20310 or BN194_20320 or BN194_20330
   KEGG R00351

Genes: BN194_05120, BN194_18340, BN194_13540, BN194_00540, BN194_28100, BN194_25470, BN194_08220, BN194_13700, BN194_20310, BN194_20320, BN194_20330